EC_HMR (SysBioChalmers/EnzymeConstrained_humanModels): Transport, nuclear
Organism: Homo sapiens
139 reactions and 3 genes.
The model file names no subsystems; reactions are grouped by the subsystem or pathway that their identifiers have in BiGG, VMH, KEGG or MetaCyc, so a group may be only a fragment of its pathway.

1. HMR_9017
   NADPH [cytosol] => NADPH [nucleus]

2. HMR 1095 (HMR_1095)
   H+ [cytosol] => H+ [nucleus]

3. HMR_4277
   NH3 [cytosol] => NH3 [nucleus]

4. HMR_4893
   H2O [cytosol] => H2O [nucleus]

5. HMR_4904
   O2 [cytosol] => O2 [nucleus]

6. HMR_4916
   CoA [cytosol] => CoA [nucleus]

7. HMR_5422
   PPi [cytosol] => PPi [nucleus]

8. HMR_7712
   AMP [cytosol] => AMP [nucleus]

9. HMR_7763
   H2O2 [cytosol] => H2O2 [nucleus]

10. HMR_7764
   Pi [cytosol] => Pi [nucleus]

11. HMR_7765
   SAM [cytosol] => SAM [nucleus]

12. HMR_7767
   SAH [cytosol] => SAH [nucleus]

13. HMR_7773
   NAD+ [cytosol] => NAD+ [nucleus]

14. HMR_7786
   ATP [cytosol] => ATP [nucleus]

15. HMR_7792
   GTP [cytosol] => GTP [nucleus]

16. HMR_8028
   [protein]-N6,N6,N6-trimethyl-L-lysine [nucleus] => [protein]-N6,N6,N6-trimethyl-L-lysine [endoplasmic reticulum]

17. HMR 9674 (HMR_9674)
   1,2-diacylglycerol-LD-TAG pool [nucleus] => 1,2-diacylglycerol-LD-TAG pool [cytosol]

18. (reversible) (HMR_1095_REV)
   H+ [nucleus] => H+ [cytosol]

19. (reversible) (HMR_4277_REV)
   NH3 [nucleus] => NH3 [cytosol]

20. (reversible) (HMR_4893_REV)
   H2O [nucleus] => H2O [cytosol]

21. (reversible) (HMR_4904_REV)
   O2 [nucleus] => O2 [cytosol]

22. (reversible) (HMR_4916_REV)
   CoA [nucleus] => CoA [cytosol]

23. (reversible) (HMR_5422_REV)
   PPi [nucleus] => PPi [cytosol]

24. (reversible) (HMR_7712_REV)
   AMP [nucleus] => AMP [cytosol]

25. (reversible) (HMR_7763_REV)
   H2O2 [nucleus] => H2O2 [cytosol]

26. (reversible) (HMR_7764_REV)
   Pi [nucleus] => Pi [cytosol]

27. (reversible) (HMR_7765_REV)
   SAM [nucleus] => SAM [cytosol]

28. (reversible) (HMR_7767_REV)
   SAH [nucleus] => SAH [cytosol]

29. (reversible) (HMR_7773_REV)
   NAD+ [nucleus] => NAD+ [cytosol]

30. (reversible) (HMR_7786_REV)
   ATP [nucleus] => ATP [cytosol]

31. (reversible) (HMR_7792_REV)
   GTP [nucleus] => GTP [cytosol]

32. HMR 0984 (HMR_0984)
   arachidonate [cytosol] => arachidonate [nucleus]

33. (reversible) (HMR_0984_REV)
   arachidonate [nucleus] => arachidonate [cytosol]

34. HMR_1089
   leukotriene E4 [cytosol] => leukotriene E4 [nucleus]

35. (reversible) (HMR_1089_REV)
   leukotriene E4 [nucleus] => leukotriene E4 [cytosol]

36. HMR_1090
   acetyl-CoA [cytosol] => acetyl-CoA [nucleus]

37. (reversible) (HMR_1090_REV)
   acetyl-CoA [nucleus] => acetyl-CoA [cytosol]

38. HMR_1094
   leukotriene A4 [cytosol] => leukotriene A4 [nucleus]

39. (reversible) (HMR_1094_REV)
   leukotriene A4 [nucleus] => leukotriene A4 [cytosol]

40. HMR_2564
   EPA [cytosol] => EPA [nucleus]

41. (reversible) (HMR_2564_REV)
   EPA [nucleus] => EPA [cytosol]

42. HMR_4274
   deamido-NAD [cytosol] => deamido-NAD [nucleus]

43. (reversible) (HMR_4274_REV)
   deamido-NAD [nucleus] => deamido-NAD [cytosol]

44. HMR_4275
   nicotinate ribonucleotide [cytosol] => nicotinate ribonucleotide [nucleus]

45. (reversible) (HMR_4275_REV)
   nicotinate ribonucleotide [nucleus] => nicotinate ribonucleotide [cytosol]

46. HMR_4535
   CMP-N-acetylneuraminate [cytosol] => CMP-N-acetylneuraminate [nucleus]
   Genes: SLC35A1

47. (reversible) (HMR_4535_REV)
   CMP-N-acetylneuraminate [nucleus] => CMP-N-acetylneuraminate [cytosol]
   Genes: SLC35A1

48. HMR_4538
   4alpha-hydroxytetrahydrobiopterin [cytosol] => 4alpha-hydroxytetrahydrobiopterin [nucleus]

49. (reversible) (HMR_4538_REV)
   4alpha-hydroxytetrahydrobiopterin [nucleus] => 4alpha-hydroxytetrahydrobiopterin [cytosol]

50. HMR_5423
   CTP [cytosol] => CTP [nucleus]

51. (reversible) (HMR_5423_REV)
   CTP [nucleus] => CTP [cytosol]

52. HMR_5424
   N-acetylneuraminate [cytosol] => N-acetylneuraminate [nucleus]

53. (reversible) (HMR_5424_REV)
   N-acetylneuraminate [nucleus] => N-acetylneuraminate [cytosol]

54. HMR 6617 (HMR_6617)
   thioredoxin [cytosol] => thioredoxin [nucleus]

55. (reversible) (HMR_6617_REV)
   thioredoxin [nucleus] => thioredoxin [cytosol]

56. HMR 6619 (HMR_6619)
   oxidized thioredoxin [cytosol] => oxidized thioredoxin [nucleus]

57. (reversible) (HMR_6619_REV)
   oxidized thioredoxin [nucleus] => oxidized thioredoxin [cytosol]

58. HMR_7653
   5-pp-inspP5 [cytosol] => 5-pp-inspP5 [nucleus]

59. (reversible) (HMR_7653_REV)
   5-pp-inspP5 [nucleus] => 5-pp-inspP5 [cytosol]

60. HMR_7664
   biocytin [cytosol] => biocytin [nucleus]

61. (reversible) (HMR_7664_REV)
   biocytin [nucleus] => biocytin [cytosol]

62. HMR_7665
   biotin [cytosol] => biotin [nucleus]

63. (reversible) (HMR_7665_REV)
   biotin [nucleus] => biotin [cytosol]

64. HMR_7795
   ITP [cytosol] => ITP [nucleus]

65. (reversible) (HMR_7795_REV)
   ITP [nucleus] => ITP [cytosol]

66. HMR_7855
   dITP [cytosol] => dITP [nucleus]

67. (reversible) (HMR_7855_REV)
   dITP [nucleus] => dITP [cytosol]

68. HMR_7856
   dTDP [cytosol] => dTDP [nucleus]

69. (reversible) (HMR_7856_REV)
   dTDP [nucleus] => dTDP [cytosol]

70. HMR_7857
   dTTP [cytosol] => dTTP [nucleus]

71. (reversible) (HMR_7857_REV)
   dTTP [nucleus] => dTTP [cytosol]

72. HMR_7858
   dUDP [cytosol] => dUDP [nucleus]

73. (reversible) (HMR_7858_REV)
   dUDP [nucleus] => dUDP [cytosol]

74. HMR_7859
   dUMP [cytosol] => dUMP [nucleus]

75. (reversible) (HMR_7859_REV)
   dUMP [nucleus] => dUMP [cytosol]

76. HMR_7860
   dCTP [cytosol] => dCTP [nucleus]

77. (reversible) (HMR_7860_REV)
   dCTP [nucleus] => dCTP [cytosol]

78. HMR_7861
   dATP [cytosol] => dATP [nucleus]

79. (reversible) (HMR_7861_REV)
   dATP [nucleus] => dATP [cytosol]

80. HMR_7862
   dGTP [cytosol] => dGTP [nucleus]

81. (reversible) (HMR_7862_REV)
   dGTP [nucleus] => dGTP [cytosol]

82. HMR_7877
   dIDP [cytosol] => dIDP [nucleus]

83. (reversible) (HMR_7877_REV)
   dIDP [nucleus] => dIDP [cytosol]

84. HMR_8024
   [protein]-L-lysine [cytosol] => [protein]-L-lysine [nucleus]

85. (reversible) (HMR_8024_REV)
   [protein]-L-lysine [nucleus] => [protein]-L-lysine [cytosol]

86. HMR_8082
   cGMP [cytosol] => cGMP [nucleus]

87. (reversible) (HMR_8082_REV)
   cGMP [nucleus] => cGMP [cytosol]

88. HMR_8361
   choline [cytosol] => choline [nucleus]

89. (reversible) (HMR_8361_REV)
   choline [nucleus] => choline [cytosol]

90. HMR_8363
   acetylcholine [cytosol] => acetylcholine [nucleus]

91. (reversible) (HMR_8363_REV)
   acetylcholine [nucleus] => acetylcholine [cytosol]

92. HMR_8412
   O2- [cytosol] => O2- [nucleus]

93. (reversible) (HMR_8412_REV)
   O2- [nucleus] => O2- [cytosol]

94. HMR_8447
   cytidine [cytosol] => cytidine [nucleus]

95. (reversible) (HMR_8447_REV)
   cytidine [nucleus] => cytidine [cytosol]

96. HMR 8476 (HMR_8476)
   deoxycytidine [cytosol] => deoxycytidine [nucleus]
   Genes: (SLC29A1) or (SLC29A2)

97. (reversible) (HMR_8476_REV)
   deoxycytidine [nucleus] => deoxycytidine [cytosol]
   Genes: (SLC29A1) or (SLC29A2)

98. HMR_8639
   DNA [cytosol] => DNA [nucleus]

99. (reversible) (HMR_8639_REV)
   DNA [nucleus] => DNA [cytosol]

100. HMR_8789
   nicotinamide D-ribonucleotide [cytosol] => nicotinamide D-ribonucleotide [nucleus]

101. (reversible) (HMR_8789_REV)
   nicotinamide D-ribonucleotide [nucleus] => nicotinamide D-ribonucleotide [cytosol]

102. HMR_8828
   PI pool [cytosol] => PI pool [nucleus]

103. (reversible) (HMR_8828_REV)
   PI pool [nucleus] => PI pool [cytosol]

104. HMR_8837
   phosphatidylinositol-4,5-bisphosphate [cytosol] => phosphatidylinositol-4,5-bisphosphate [nucleus]

105. (reversible) (HMR_8837_REV)
   phosphatidylinositol-4,5-bisphosphate [nucleus] => phosphatidylinositol-4,5-bisphosphate [cytosol]

106. HMR_8838
   1-phosphatidyl-1D-myo-inositol-4-phosphate [cytosol] => 1-phosphatidyl-1D-myo-inositol-4-phosphate [nucleus]

107. (reversible) (HMR_8838_REV)
   1-phosphatidyl-1D-myo-inositol-4-phosphate [nucleus] => 1-phosphatidyl-1D-myo-inositol-4-phosphate [cytosol]

108. HMR_8839
   1D-myo-inositol-1,3,4,5,6-pentakisphosphate [cytosol] => 1D-myo-inositol-1,3,4,5,6-pentakisphosphate [nucleus]

109. (reversible) (HMR_8839_REV)
   1D-myo-inositol-1,3,4,5,6-pentakisphosphate [nucleus] => 1D-myo-inositol-1,3,4,5,6-pentakisphosphate [cytosol]

110. HMR_8840
   1D-myo-inositol-1,3,4,6-tetrakisphosphate [cytosol] => 1D-myo-inositol-1,3,4,6-tetrakisphosphate [nucleus]

111. (reversible) (HMR_8840_REV)
   1D-myo-inositol-1,3,4,6-tetrakisphosphate [nucleus] => 1D-myo-inositol-1,3,4,6-tetrakisphosphate [cytosol]

112. HMR_8841
   1D-myo-inositol-1,4-bisphosphate [cytosol] => 1D-myo-inositol-1,4-bisphosphate [nucleus]

113. (reversible) (HMR_8841_REV)
   1D-myo-inositol-1,4-bisphosphate [nucleus] => 1D-myo-inositol-1,4-bisphosphate [cytosol]

114. HMR_8842
   inositol-1-phosphate [cytosol] => inositol-1-phosphate [nucleus]

115. (reversible) (HMR_8842_REV)
   inositol-1-phosphate [nucleus] => inositol-1-phosphate [cytosol]

116. HMR_8843
   myo-inositol-hexakisphosphate [cytosol] => myo-inositol-hexakisphosphate [nucleus]

117. (reversible) (HMR_8843_REV)
   myo-inositol-hexakisphosphate [nucleus] => myo-inositol-hexakisphosphate [cytosol]

118. HMR_8844
   1D-myo-inositol-bisdiphosphate-tetrakisphosphate [cytosol] => 1D-myo-inositol-bisdiphosphate-tetrakisphosphate [nucleus]

119. (reversible) (HMR_8844_REV)
   1D-myo-inositol-bisdiphosphate-tetrakisphosphate [nucleus] => 1D-myo-inositol-bisdiphosphate-tetrakisphosphate [cytosol]

120. HMR_8845
   triphosphate [cytosol] => triphosphate [nucleus]

121. (reversible) (HMR_8845_REV)
   triphosphate [nucleus] => triphosphate [cytosol]

122. HMR_8862
   uridine [cytosol] => uridine [nucleus]

123. (reversible) (HMR_8862_REV)
   uridine [nucleus] => uridine [cytosol]

124. HMR_8868
   deoxyuridine [cytosol] => deoxyuridine [nucleus]

125. (reversible) (HMR_8868_REV)
   deoxyuridine [nucleus] => deoxyuridine [cytosol]

126. HMR_8871
   formate [cytosol] => formate [nucleus]

127. (reversible) (HMR_8871_REV)
   formate [nucleus] => formate [cytosol]

128. HMR_8894
   GMP [cytosol] => GMP [nucleus]

129. (reversible) (HMR_8894_REV)
   GMP [nucleus] => GMP [cytosol]

130. HMR_8909
   IDP [cytosol] => IDP [nucleus]

131. (reversible) (HMR_8909_REV)
   IDP [nucleus] => IDP [cytosol]

132. HMR_8918
   lysine [cytosol] => lysine [nucleus]

133. (reversible) (HMR_8918_REV)
   lysine [nucleus] => lysine [cytosol]

134. HMR_9673
   tetrahydrobiopterin [nucleus] => tetrahydrobiopterin [cytosol]

135. (reversible) (HMR_9673_REV)
   tetrahydrobiopterin [cytosol] => tetrahydrobiopterin [nucleus]

136. HMR_8638
   se-adenosylselenomethionine [cytosol] => se-adenosylselenomethionine [nucleus]

137. (reversible) (HMR_8638_REV)
   se-adenosylselenomethionine [nucleus] => se-adenosylselenomethionine [cytosol]

138. HMR_8642
   se-adenosyl-L-selenohomocysteine [cytosol] => se-adenosyl-L-selenohomocysteine [nucleus]

139. (reversible) (HMR_8642_REV)
   se-adenosyl-L-selenohomocysteine [nucleus] => se-adenosyl-L-selenohomocysteine [cytosol]